One subsystem of GCF_022693525.1 (pascalaldo/bigg_models_data), a genome-scale metabolic model of an organism or community that the file does not name: 23 reactions and 22 genes.
The model file names no subsystems; reactions are grouped by the subsystem or pathway that their identifiers have in BiGG, VMH, KEGG or MetaCyc, so a group may be only a fragment of its pathway.

reaction | equation | compartment | EC | gene rule | PMID
Aminobutyraldehyde dehydrogenase | 4-Aminobutanal + H2O + NAD+ → 4-Aminobutanoate + 2 H+ + NADH | cytosol | 1.2.1.-, 1.2.1.19, 1.2.1.3 | CLOINNGCF_022693525_04640 | -
Acetylornithine deacetylase | N2-Acetyl-L-ornithine + H2O → Acetate + Ornithine | cytosol | 3.5.1.14, 3.5.1.16 | CLOINNGCF_022693525_10095 | -
Ornithine carbamoyltransferase | Carbamoyl phosphate + Ornithine ⇌ L-Citrulline + H+ + Phosphate | cytosol | 2.1.3.3 | CLOINNGCF_022693525_20565 | -
Argininosuccinate synthase | L-Aspartate + ATP + L-Citrulline → AMP + N(omega)-(L-Arginino)succinate + H+ + Diphosphate | cytosol | 6.3.4.5 | CLOINNGCF_022693525_20535 | -
Argininosuccinate lyase | N(omega)-(L-Arginino)succinate ⇌ L-Arginine + Fumarate | cytosol | 4.3.2.1 | CLOINNGCF_022693525_20540 | -
Acetylornithine transaminase | N2-Acetyl-L-ornithine + 2-Oxoglutarate ⇌ N-Acetyl-L-glutamate 5-semialdehyde + L-Glutamate | cytosol | 2.6.1.11 | CLOINNGCF_022693525_20560 | -
N-acetyl-g-glutamyl-phosphate reductase | N-Acetyl-L-glutamate 5-semialdehyde + NADP+ + Phosphate ⇌ N-Acetyl-L-glutamyl 5-phosphate + H+ + NADPH | cytosol | 1.2.1.38 | CLOINNGCF_022693525_20545 | -
N-acetylglutamate synthase | Acetyl-CoA + L-Glutamate → N-Acetyl-L-glutamate + CoA + H+ | cytosol | 2.3.1.1 | CLOINNGCF_022693525_20550 | -
Acetylglutamate kinase | N-Acetyl-L-glutamate + ATP → N-Acetyl-L-glutamyl 5-phosphate + ADP | cytosol | 2.7.2.8 | CLOINNGCF_022693525_20555 | -
Glutamate 5-kinase | ATP + L-Glutamate → ADP + L-Glutamate 5-phosphate | cytosol | 2.7.2.11 | CLOINNGCF_022693525_01180 | -
Glutamate-5-semialdehyde dehydrogenase | L-Glutamate 5-phosphate + H+ + NADPH → L-Glutamate 5-semialdehyde + NADP+ + Phosphate | cytosol | 1.2.1.41 | CLOINNGCF_022693525_01185 | -
L-glutamate 5-semialdehyde dehydratase (spontaneous) | L-Glutamate 5-semialdehyde → 1-Pyrroline-5-carboxylate + H2O + H+ | cytosol | - | none (spontaneous) | -
Pyrroline-5-carboxylate reductase | 1-Pyrroline-5-carboxylate + 2 H+ + NADPH → NADP+ + L-Proline | cytosol | 1.5.1.2 | CLOINNGCF_022693525_01140 or CLOINNGCF_022693525_01305 | -
Pyrroline-5-carboxylate reductase(nadh) | 1-Pyrroline-5-carboxylate + 2 H+ + NADH → NAD+ + L-Proline | cytosol | 1.5.1.2, 1.5.99.8 | CLOINNGCF_022693525_01140 or CLOINNGCF_022693525_01305 | -
Adenosylmethionine decarboxylase | S-Adenosyl-L-methionine + H+ → S-Adenosylmethioninamine + CO2 | cytosol | 4.1.1.50 | - | -
Spermidine synthase | S-Adenosylmethioninamine + Putrescine → 5-Methylthioadenosine + H+ + Spermidine | cytosol | 2.5.1.16 | - | -
Methylthioadenosine nucleosidase | 5-Methylthioadenosine + H2O → 5-Methylthio-D-ribose + Adenine | cytosol | 3.2.2.16, 3.2.2.9 | CLOINNGCF_022693525_13585 or CLOINNGCF_022693525_18345 | -
5-methylthioribose kinase | 5-Methylthio-D-ribose + ATP → 5-Methylthio-5-deoxy-D-ribose 1-phosphate + ADP + H+ | cytosol | 2.7.1.100 | CLOINNGCF_022693525_08680 or CLOINNGCF_022693525_18045 | -
5-methylthioribose-1-phosphate isomerase | 5-Methylthio-5-deoxy-D-ribose 1-phosphate ⇌ 5-Methylthio-5-deoxy-D-ribulose 1-phosphate | cytosol | 5.3.1.23 | CLOINNGCF_022693525_08685 or CLOINNGCF_022693525_18045 | -
Aminopeptidase (pro-gly) | H2O + L-Prolinylglycine → Glycine + L-Proline | cytosol | - | CLOINNGCF_022693525_04300 | -
Carbamoyl-phosphate synthase (glutamine-hydrolysing) | 2 ATP + L-Glutamine + H2O + Bicarbonate → 2 ADP + Carbamoyl phosphate + L-Glutamate + 2 H+ + Phosphate | cytosol | 6.3.5.5 | CLOINNGCF_022693525_20530 or (CLOINNGCF_022693525_20225 and CLOINNGCF_022693525_20230) | -
L hydroxyproline reductase  NADP | L 1 Pyrroline 3 hydroxy 5 carboxylate + 2 H+ + NADPH ⇌ Trans 4 Hydroxy L proline + NADP+ | cytosol | 1.5.1.12, 1.5.1.2 | CLOINNGCF_022693525_01305 | -
Trans-4-Hydroxy-L-proline:NAD+ 5-oxidoreductase Arginine and proline metabolism EC:1.5.1.2 | Trans 4 Hydroxy L proline + NAD+ ⇌ L 1 Pyrroline 3 hydroxy 5 carboxylate + 2 H+ + NADH | cytosol | 1.5.1.12, 1.5.1.2 | CLOINNGCF_022693525_01305 | -

Subsystem: Arginine and proline metabolism